Exchange and demand reactions in Streptococcus sobrinus
Subsystem of 1310.5 (emmamglass/ProbioticsAndWomensHealth), a genome-scale metabolic model of Streptococcus sobrinus. It holds 52 reactions.

Boundary reactions, extracellular, both ways: Pyridoxol; L-Tyrosine; L-Methionine; K+; Deoxycytidine; Cl-; L-Valine; BIOT; Choline; Na+; Fumarate; L-Proline; D-Fructose; Ca2+; Fe2+; Mn2+; Citrate; Deoxyadenosine; L-Histidine; Co2+; Mg; Oxaloacetate; Phosphate; Citrulline; L-Phenylalanine; Riboflavin; Folate; L-Tryptophan; PAN; L-Leucine; Tetrathionate; Thiamin; Nicotinamide; H2O; H+; Sulfite; methymenaquinol 7; D-glucose-6-phosphate; L-Alanine; L-Arginine; L-Asparagine; L-Aspartate; L-Cysteine; L-Glutamine; L-Glutamate; Glycine; L-Isoleucine; L-Lysine; L-Serine; L-Threonine; D-Glucose.

Boundary reactions, cytosol, leaves the system: Biomass.